One subsystem of cleanWorkspace (franciscozorrilla/Chalmers-iGEM2018), a genome-scale metabolic model of an organism or community that the file does not name: 6 reactions.

1. alanine racemase, EC 5.1.1.1
   D-Alanine ⇌ L-Alanine  (system)

2. L-asparaginase, EC 3.5.1.1, 3.5.1.38
   L-Asparagine + H2O → L-Aspartate + Ammonium  (system)

3. asparagine synthase (glutamine-hydrolysing), EC 6.3.5.4
   L-Aspartate + ATP + L-Glutamine + H2O → AMP + L-Asparagine + L-Glutamate + Diphosphate  (system)

4. aspartate transaminase, EC 2.6.1.1
   2-Oxoglutarate + L-Aspartate ⇌ L-Glutamate + Oxaloacetate  (system)

5. asparagine synthetase, EC 6.3.1.1, 6.3.5.4
   L-Aspartate + ATP + Ammonium → AMP + L-Asparagine + Diphosphate  (system)

6. L-aspartase, EC 4.3.1.1
   L-Aspartate → Fumarate + Ammonium  (system)

Subsystem: Alanine and Aspartate Metabolism